# De Novo Triacylglycerol Biosynthesis TG(20:0/8:0/15:0) (SMP0100984, PW102024)

Organism: Mus musculus
Category: Metabolite Pathway / Metabolic
Propagated by homology from SMP0026192

## Description
A triglyceride (TG, triacylglycerol, TAG, or triacylglyceride) is an ester derived from glycerol and three fatty acids. Triglycerides are the main constituents of body fat in humans and other animals, as well as vegetable fat. They are also present in the blood to enable the bidirectional transference of adipose fat and blood glucose from the liver, and are a major component of human skin oils (Wikipedia). De novo biosynthesis of triglycerides is also known as the phosphatidic acid pathway, and it is mainly associated with the liver and adipose tissue. All membrane-localized enzymes are coloured dark green in the image. First, dihydroxyacetone phosphate (or glycerone phosphate) from glycolysis is used by the cytosolic enzyme glycerol-3-phosphate dehydrogenase [NAD(+)] to synthesize sn-glycerol 3-phosphate. Second, the mitochondrial outer membrane enzyme glycerol-3-phosphate acyltransferase esterifies an acyl-group to the sn-1 position of sn-glycerol 3-phosphate to form 1-acyl-sn-glycerol 3-phosphate (lysophosphatidic acid or LPA). The next three steps are localized to the endoplasmic reticulum membrane. The enzyme 1-acyl-sn-glycerol-3-phosphate acyltransferase converts LPA into phosphatidic acid (1,2-diacyl-sn-glycerol 3-phosphate) by esterifying an acyl-group to the sn-2 position of the glycerol backbone. Next, magnesium-dependent phosphatidate phosphatase catalyzes the conversion of phosphatidic acid into diacylglycerol. Last, the enzyme diacylglycerol O-acyltransferase synthesizes triacylglycerol from diacylglycerol and a fatty acyl-CoA.

## Reactions
1. NADH + Dihydroxyacetone phosphate + Hydrogen Ion => NAD + Glycerol 3-phosphate; catalyst: Glycerol-3-phosphate dehydrogenase [NAD(+)], cytoplasmic (Gpd1)
2. Eicosanoyl-CoA + Glycerol 3-phosphate => Coenzyme A + LPA(20:0/0:0); catalyst: Glycerol-3-phosphate acyltransferase 1, mitochondrial (Gpam)
3. Transport: LPA(20:0/0:0) [Mitochondrial Outer Membrane] => LPA(20:0/0:0) [Endoplasmic Reticulum Membrane]
4. LPA(20:0/0:0) + Octanoyl-CoA => Coenzyme A + PA(20:0/8:0); catalyst: 1-acyl-sn-glycerol-3-phosphate acyltransferase beta (Agpat2)
5. Water + PA(20:0/8:0) => DG(20:0/8:0/0:0) + Phosphate; catalyst: Phosphatidate phosphatase LPIN1 (Lpin1)
6. Pentadecanoyl-CoA + DG(20:0/8:0/0:0) => Coenzyme A + TG(20:0/8:0/15:0); catalyst: Diacylglycerol O-acyltransferase 1 (Dgat1)

## Linked pathways
Glycolysis via Dihydroxyacetone phosphate

## Proteins
Diacylglycerol O-acyltransferase 1 (Dgat1, Q9Z2A7); Glycerol-3-phosphate acyltransferase 1, mitochondrial (Gpam, Q61586); Phosphatidate phosphatase LPIN1 (Lpin1, Q91ZP3); 1-acyl-sn-glycerol-3-phosphate acyltransferase beta (Agpat2, Q8K3K7); Glycerol-3-phosphate dehydrogenase [NAD(+)], cytoplasmic (Gpd1, P13707)

## Metabolites
Coenzyme A; DG(20:0/8:0/0:0); Dihydroxyacetone phosphate; Eicosanoyl-CoA; Glycerol 3-phosphate; Hydrogen Ion; LPA(20:0/0:0); NAD; NADH; Octanoyl-CoA; PA(20:0/8:0); Pentadecanoyl-CoA; Phosphate; TG(20:0/8:0/15:0); Water

## References
PMID 8944226, PMID 3027100, PMID 3755721, PMID 3015943, PMID 11792863, PMID 11138012, PMID 16141072